# De Novo Triacylglycerol Biosynthesis TG(8:0/10:0/i-21:0) (SMP0037165, PW038068)

Organism: Homo sapiens
Category: Metabolic

## Reactions and transport
1. NADH + Dihydroxyacetone phosphate + Hydrogen Ion => NAD + Glycerol 3-phosphate; catalysed by Glycerol-3-phosphate dehydrogenase [NAD(+)], cytoplasmic (GPD1)
2. Octanoyl-CoA + Glycerol 3-phosphate => Coenzyme A + LPA(8:0/0:0); catalysed by Glycerol-3-phosphate acyltransferase 1, mitochondrial (GPAM)
3. LPA(8:0/0:0) + Decanoyl-CoA => Coenzyme A + PA(8:0/10:0); catalysed by 1-acyl-sn-glycerol-3-phosphate acyltransferase alpha (AGPAT1)
4. Water + PA(8:0/10:0) => Phosphate + DG(8:0/10:0/0:0); catalysed by Phosphatidate phosphatase LPIN1 (LPIN1)
5. Isoheneicosanoyl-CoA + DG(8:0/10:0/0:0) => Coenzyme A + TG(8:0/10:0/i-21:0); catalysed by Diacylglycerol O-acyltransferase 1 (DGAT1)

## Linked pathways
Glycolysis via Dihydroxyacetone phosphate

## Proteins
Glycerol-3-phosphate acyltransferase 1, mitochondrial (GPAM, Q9HCL2); Glycerol-3-phosphate dehydrogenase [NAD(+)], cytoplasmic (GPD1, P21695); 1-acyl-sn-glycerol-3-phosphate acyltransferase alpha (AGPAT1, Q99943); Diacylglycerol O-acyltransferase 1 (DGAT1, O75907); Phosphatidate phosphatase LPIN1 (LPIN1, Q14693)

## Metabolites
Coenzyme A; DG(8:0/10:0/0:0); Decanoyl-CoA; Dihydroxyacetone phosphate; Glycerol 3-phosphate; Hydrogen Ion; Isoheneicosanoyl-CoA; LPA(8:0/0:0); NAD; NADH; Octanoyl-CoA; PA(8:0/10:0); Phosphate; TG(8:0/10:0/i-21:0); Water

## Description
A triglyceride (TG, triacylglycerol, TAG, or triacylglyceride) is an ester derived from glycerol and three fatty acids. Triglycerides are the main constituents of body fat in humans and other animals, as well as vegetable fat. They are also present in the blood to enable the bidirectional transference of adipose fat and blood glucose from the liver, and are a major component of human skin oils. (Wikipedia) De novo biosynthesis of triglycerides is also known as the phosphatidic acid pathway, and it is mainly associated with the liver and adipose tissue. All membrane-localized enzymes are coloured dark green in the image. First, dihydroxyacetone phosphate (or glycerone phosphate) from glycolysis is used by the cytosolic enzyme glycerol-3-phosphate dehydrogenase [NAD(+)] to synthesize sn-glycerol 3-phosphate. Second, the mitochondrial outer membrane enzyme glycerol-3-phosphate acyltransferase esterifies an acyl-group to the sn-1 position of sn-glycerol 3-phosphate to form 1-acyl-sn-glycerol 3-phosphate (lysophosphatidic acid or LPA). The next three steps are localized to the endoplasmic reticulum membrane. The enzyme 1-acyl-sn-glycerol-3-phosphate acyltransferase converts LPA into phosphatidic acid (1,2-diacyl-sn-glycerol 3-phosphate) by esterifying an acyl-group to the sn-2 position of the glycerol backbone. Next, magnesium-dependent phosphatidate phosphatase catalyzes the conversion of phosphatidic acid into diacylglycerol. Last, the enzyme diacylglycerol O-acyltransferase synthesizes triacylglycerol from diacylglycerol and a fatty acyl-CoA.

## References
PMID 18238778, PMID 21873652, PMID 16214399, PMID 8944226, PMID 24549054, PMID 7772607, PMID 14702039, PMID 17974005